Pathway: Nucleotide metabolism - Actinoalloteichus hymeniacidonis
KEGG pathway ahm01232
Organism: Actinoalloteichus hymeniacidonis (Prokaryotes > Bacteria > Actinomycetota > Actinoalloteichus)
Genes are placed on KEGG's reference pathway by orthology. The organism may not use every step.
Class: Pathway map

## Deoxyribonucleotide biosynthesis, ADP/GDP/CDP/UDP => dATP/dGTP/dCTP/dUTP (module M00053, complete in this genome)
(1) ADP => dADP. dADP + Thioredoxin disulfide + H2O <=> Thioredoxin + ADP (R02017, EC 1.17.4.1). Catalysed by ribonucleoside-diphosphate reductase alpha chain: TL08_08595, TL08_10640; ribonucleoside-diphosphate reductase beta chain: TL08_10635.
(2) dADP <=> dATP. ATP + dADP <=> ADP + dATP (R01137, EC 2.7.4.6). Catalysed by nucleoside-diphosphate kinase: TL08_08115.
(3) New starting compound: GDP => dGDP. dGDP + Thioredoxin disulfide + H2O <=> GDP + Thioredoxin (R02019, EC 1.17.4.1). Catalysed by ribonucleoside-diphosphate reductase alpha chain: TL08_08595, TL08_10640; ribonucleoside-diphosphate reductase beta chain: TL08_10635.
(4) dGDP <=> dGTP. ATP + dGDP <=> ADP + dGTP (R01857, EC 2.7.4.6). Catalysed by nucleoside-diphosphate kinase: TL08_08115.
(5) New starting compound: CDP => dCDP. dCDP + Thioredoxin disulfide + H2O <=> Thioredoxin + CDP (R02024, EC 1.17.4.1). Catalysed by ribonucleoside-diphosphate reductase alpha chain: TL08_08595, TL08_10640; ribonucleoside-diphosphate reductase beta chain: TL08_10635.
(6) dCDP <=> dCTP. ATP + dCDP <=> ADP + dCTP (R02326, EC 2.7.4.6). Catalysed by nucleoside-diphosphate kinase: TL08_08115.
(7) New starting compound: UDP <=> dUDP. dUDP + Thioredoxin disulfide + H2O <=> Thioredoxin + UDP (R02018, EC 1.17.4.1). Catalysed by ribonucleoside-diphosphate reductase alpha chain: TL08_08595, TL08_10640; ribonucleoside-diphosphate reductase beta chain: TL08_10635.
(8) dUDP <=> dUTP. ATP + dUDP <=> ADP + dUTP (R02331, EC 2.7.4.6). Catalysed by nucleoside-diphosphate kinase: TL08_08115.

## Pyrimidine deoxyribonucleotide biosynthesis, UDP => dTTP (module M00938, complete in this genome)
(1) UDP <=> dUDP. Reaction R02018 (TL08_08595, TL08_10640, TL08_10635), as in step 7 of module M00053.
(2) dUDP <=> dUTP. Reaction R02331 (TL08_08115), as in step 8 of module M00053.
(3) dUTP => dUMP. dUTP + H2O <=> dUMP + Diphosphate (R02100, EC 3.6.1.23). Catalysed by dUTP diphosphatase: TL08_08410.
(4) dUMP => dTMP. 5,10-Methylenetetrahydrofolate + dUMP + NADPH + H+ <=> Tetrahydrofolate + dTMP + NADP+ (R06613, EC 2.1.1.148). Catalysed by thymidylate synthase (FAD): TL08_09335.
(5) dTMP => dTDP. ATP + dTMP <=> ADP + dTDP (R02094, EC 2.7.4.9). Catalysed by dTMP kinase: TL08_01515, TL08_23305.
(6) dTDP <=> dTTP. ATP + dTDP <=> ADP + dTTP (R02093, EC 2.7.4.6). Catalysed by nucleoside-diphosphate kinase: TL08_08115.

## Guanine ribonucleotide biosynthesis, IMP => GDP,GTP (module M00050, complete in this genome)
(1) IMP => Xanthosine 5'-phosphate. IMP + NAD+ + H2O <=> Xanthosine 5'-phosphate + NADH + H+ (R01130, EC 1.1.1.205). Catalysed by IMP dehydrogenase: TL08_24765, TL08_24770.
(2) Xanthosine 5'-phosphate => GMP. ATP + Xanthosine 5'-phosphate + Ammonia <=> AMP + Diphosphate + GMP (R01230, EC 6.3.5.2). Catalysed by GMP synthase (glutamine-hydrolysing): TL08_24740. Alternatively: ATP + Xanthosine 5'-phosphate + L-Glutamine + H2O <=> AMP + Diphosphate + GMP + L-Glutamate (R01231, EC 6.3.5.2). Catalysed by GMP synthase (glutamine-hydrolysing): TL08_24740.
(3) GMP <=> GDP. ATP + GMP <=> ADP + GDP (R00332, EC 2.7.4.8). Catalysed by guanylate kinase: TL08_11515.
(4) GDP <=> GTP. ATP + GDP <=> ADP + GTP (R00330, EC 2.7.4.6). Catalysed by nucleoside-diphosphate kinase: TL08_08115.

## Pyrimidine ribonucleotide biosynthesis, UMP => UDP/UTP,CDP/CTP (module M00052, complete in this genome)
(1) UMP <=> UDP. ATP + UMP <=> ADP + UDP (R00158, EC 2.7.4.22). Catalysed by uridylate kinase: TL08_08880.
(2) UDP <=> UTP. ATP + UDP <=> ADP + UTP (R00156, EC 2.7.4.6). Catalysed by nucleoside-diphosphate kinase: TL08_08115.
(3) UTP => CTP. ATP + UTP + Ammonia <=> ADP + Orthophosphate + CTP (R00571, EC 6.3.4.2). Catalysed by CTP synthase: TL08_18020. Alternatively: ATP + UTP + L-Glutamine + H2O <=> ADP + Orthophosphate + CTP + L-Glutamate (R00573, EC 6.3.4.2). Catalysed by CTP synthase: TL08_18020.
(4) CTP <=> CDP. ATP + CDP <=> ADP + CTP (R00570, EC 2.7.4.6). Catalysed by nucleoside-diphosphate kinase: TL08_08115.

## Adenine ribonucleotide biosynthesis, IMP => ADP,ATP (module M00049, complete in this genome)
(1) IMP => N6-(1,2-Dicarboxyethyl)-AMP. GTP + IMP + L-Aspartate <=> GDP + Orthophosphate + N6-(1,2-Dicarboxyethyl)-AMP (R01135, EC 6.3.4.4). Catalysed by adenylosuccinate synthase: TL08_26160.
(2) N6-(1,2-Dicarboxyethyl)-AMP => AMP. N6-(1,2-Dicarboxyethyl)-AMP <=> Fumarate + AMP (R01083, EC 4.3.2.2). Catalysed by adenylosuccinate lyase: TL08_26080.
(3) AMP <=> ADP. ATP + AMP <=> 2 ADP (R00127, EC 2.7.4.3). Catalysed by adenylate kinase: TL08_03095.
(4) ADP <=> ATP. ATP + NDP <=> ADP + Nucleoside triphosphate (R00331, EC 2.7.4.6). Catalysed by nucleoside-diphosphate kinase: TL08_08115.

## Adenine ribonucleotide degradation, AMP => Urate (module M00958, partly present)
(1) AMP => IMP. Reaction R00181. No gene is listed for this step.
(2) IMP => Inosine. IMP + H2O <=> Inosine + Orthophosphate (R01126, EC 3.1.3.5). Catalysed by 5'-nucleotidase: TL08_25255; 5'/3'-nucleotidase: TL08_20345; 5'-nucleotidase / UDP-sugar diphosphatase: TL08_05145.
(3) From the substrate of step 1: AMP => Adenosine. AMP + H2O <=> Adenosine + Orthophosphate (R00183, EC 3.1.3.5). Catalysed by 5'-nucleotidase: TL08_25255; 5'/3'-nucleotidase: TL08_20345; 5'-nucleotidase / UDP-sugar diphosphatase: TL08_05145.
(4) Adenosine => Inosine. Adenosine + H2O <=> Inosine + Ammonia (R01560, EC 3.5.4.4). Catalysed by adenosine deaminase: TL08_24385; purine-nucleoside/S-methyl-5'-thioadenosine phosphorylase / adenosine deaminase: TL08_09535.
(5) Inosine <=> Hypoxanthine. Inosine + Orthophosphate <=> Hypoxanthine + alpha-D-Ribose 1-phosphate (R01863, EC 2.4.2.1). Catalysed by purine-nucleoside phosphorylase: TL08_24030; purine-nucleoside/S-methyl-5'-thioadenosine phosphorylase / adenosine deaminase: TL08_09535.
(6) Hypoxanthine => Xanthine. Reaction R01768 or R01769. No gene is listed for this step.
(7) Xanthine => Urate. Reaction R02103 or R02107. No gene is listed for this step.

## Guanine ribonucleotide degradation, GMP => Urate (module M00959, partly present)
(1) GMP => Guanosine. GMP + H2O <=> Guanosine + Orthophosphate (R01227, EC 3.1.3.5). Catalysed by 5'-nucleotidase: TL08_25255; 5'/3'-nucleotidase: TL08_20345; 5'-nucleotidase / UDP-sugar diphosphatase: TL08_05145.
(2) Guanosine <=> Guanine. Guanosine + Orthophosphate <=> Guanine + alpha-D-Ribose 1-phosphate (R02147, EC 2.4.2.1). Catalysed by purine-nucleoside phosphorylase: TL08_24030; purine-nucleoside/S-methyl-5'-thioadenosine phosphorylase / adenosine deaminase: TL08_09535.
(3) Guanine => Xanthine. Reaction R01676. No gene is listed for this step.
(4) Xanthine => Urate. Reaction R02103 or R02107. No gene is listed for this step.

## Further reactions
Adenine <=> AMP. AMP + Diphosphate <=> Adenine + 5-Phospho-alpha-D-ribose 1-diphosphate (R00190, EC 2.4.2.7). Catalysed by adenine phosphoribosyltransferase: TL08_12320.
Hypoxanthine => IMP. IMP + Diphosphate <=> Hypoxanthine + 5-Phospho-alpha-D-ribose 1-diphosphate (R01132, EC 2.4.2.8). Catalysed by hypoxanthine phosphoribosyltransferase: TL08_01660.
GMP => IMP. IMP + Ammonia + NADP+ <=> GMP + NADPH + H+ (R01134, EC 1.7.1.7). Catalysed by GMP reductase: TL08_04130.
dGTP => Deoxyguanosine. dGTP + H2O <=> Deoxyguanosine + Triphosphate (R01856, EC 3.1.5.1). Catalysed by dGTPase: TL08_11875, TL08_21250.
dGMP => Deoxyguanosine. dGMP + H2O <=> Deoxyguanosine + Orthophosphate (R01968, EC 3.1.3.5). Catalysed by 5'-nucleotidase: TL08_25255; 5'/3'-nucleotidase: TL08_20345; 5'-nucleotidase / UDP-sugar diphosphatase: TL08_05145.
Deoxyguanosine <=> Guanine. Deoxyguanosine + Orthophosphate <=> Guanine + 2-Deoxy-D-ribose 1-phosphate (R01969, EC 2.4.2.1). Catalysed by purine-nucleoside phosphorylase: TL08_24030.
Guanine => GMP. GMP + Diphosphate <=> Guanine + 5-Phospho-alpha-D-ribose 1-diphosphate (R01229, EC 2.4.2.8). Catalysed by hypoxanthine phosphoribosyltransferase: TL08_01660.
dGMP <=> dGDP. ATP + dGMP <=> ADP + dGDP (R02090, EC 2.7.4.8). Catalysed by guanylate kinase: TL08_11515.
Uracil => UMP. UMP + Diphosphate <=> Uracil + 5-Phospho-alpha-D-ribose 1-diphosphate (R00966, EC 2.4.2.9). Catalysed by uracil phosphoribosyltransferase: TL08_24185; pyrimidine operon attenuation protein / uracil phosphoribosyltransferase: TL08_11475.
UMP => Uridine. UMP + H2O <=> Uridine + Orthophosphate (R00963, EC 3.1.3.5). Catalysed by 5'-nucleotidase: TL08_25255; 5'/3'-nucleotidase: TL08_20345; 5'-nucleotidase / UDP-sugar diphosphatase: TL08_05145.
Uridine <=> Uracil. Uridine + Orthophosphate <=> Uracil + alpha-D-Ribose 1-phosphate (R01876, EC 2.4.2.3). Catalysed by uridine phosphorylase: TL08_12725.
CMP => Cytidine. CMP + H2O <=> Cytidine + Orthophosphate (R00511, EC 3.1.3.5). Catalysed by 5'-nucleotidase: TL08_25255; 5'/3'-nucleotidase: TL08_20345; 5'-nucleotidase / UDP-sugar diphosphatase: TL08_05145.
CMP <=> CDP. ATP + CMP <=> ADP + CDP (R00512, EC 2.7.4.25). Catalysed by CMP/dCMP kinase: TL08_09805.
Cytidine => Uridine. Cytidine + H2O <=> Uridine + Ammonia (R01878, EC 3.5.4.5). Catalysed by cytidine deaminase: TL08_24400.
dUMP => dUDP. ATP + dUMP <=> ADP + dUDP (R02098, EC 2.7.4.9). Catalysed by dTMP kinase: TL08_01515, TL08_23305.
dUMP => Deoxyuridine. dUMP + H2O <=> Deoxyuridine + Orthophosphate (R02102, EC 3.1.3.5). Catalysed by 5'-nucleotidase: TL08_25255; 5'/3'-nucleotidase: TL08_20345; 5'-nucleotidase / UDP-sugar diphosphatase: TL08_05145.
Deoxyuridine => dUMP. ATP + Deoxyuridine <=> ADP + dUMP (R02099, EC 2.7.1.21). Catalysed by thymidine kinase: TL08_13920.
dCMP => Deoxycytidine. dCMP + H2O <=> Deoxycytidine + Orthophosphate (R01664, EC 3.1.3.5). Catalysed by 5'-nucleotidase: TL08_25255; 5'/3'-nucleotidase: TL08_20345; 5'-nucleotidase / UDP-sugar diphosphatase: TL08_05145.
dCMP <=> dCDP. ATP + dCMP <=> ADP + dCDP (R01665, EC 2.7.4.25). Catalysed by CMP/dCMP kinase: TL08_09805.
Deoxycytidine => Deoxyuridine. Deoxycytidine + H2O <=> Deoxyuridine + Ammonia (R02485, EC 3.5.4.5). Catalysed by cytidine deaminase: TL08_24400.
dCTP => dUTP. dCTP + H2O <=> dUTP + Ammonia (R02325, EC 3.5.4.13). Catalysed by dCTP deaminase: TL08_26600.
dTMP => Thymidine. dTMP + H2O <=> Thymidine + Orthophosphate (R01569, EC 3.1.3.5). Catalysed by 5'-nucleotidase: TL08_25255; 5'/3'-nucleotidase: TL08_20345; 5'-nucleotidase / UDP-sugar diphosphatase: TL08_05145.
Thymidine => dTMP. ATP + Thymidine <=> ADP + dTMP (R01567, EC 2.7.1.21). Catalysed by thymidine kinase: TL08_13920.
Thymidine <=> Thymine. Thymidine + Orthophosphate <=> Thymine + 2-Deoxy-D-ribose 1-phosphate (R01570, EC 2.4.2.4). Catalysed by thymidine phosphorylase: TL08_24395.
dTTP => dTMP. dTTP + H2O <=> dTMP + Diphosphate (R11323, EC 3.6.1.-). Catalysed by nucleoside triphosphate pyrophosphatase: TL08_23730.
Adenosine <=> AMP. ATP + Adenosine <=> ADP + AMP (R00185, EC 2.7.1.20). Catalysed by adenosine kinase: TL08_21795.
Adenosine <=> Adenine. Adenosine + Orthophosphate <=> Adenine + alpha-D-Ribose 1-phosphate (R01561, EC 2.4.2.1). Catalysed by purine-nucleoside phosphorylase: TL08_24030; purine-nucleoside/S-methyl-5'-thioadenosine phosphorylase / adenosine deaminase: TL08_09535.
Xanthine => Xanthosine 5'-phosphate. Xanthosine 5'-phosphate + Diphosphate <=> Xanthine + 5-Phospho-alpha-D-ribose 1-diphosphate (R02142, EC 2.4.2.8). Catalysed by hypoxanthine phosphoribosyltransferase: TL08_01660.
Xanthosine 5'-phosphate => Xanthosine. Xanthosine 5'-phosphate + H2O <=> Xanthosine + Orthophosphate (R02719, EC 3.1.3.5). Catalysed by 5'-nucleotidase: TL08_25255; 5'/3'-nucleotidase: TL08_20345; 5'-nucleotidase / UDP-sugar diphosphatase: TL08_05145.
Xanthosine <=> Xanthine. Xanthosine + Orthophosphate <=> Xanthine + alpha-D-Ribose 1-phosphate (R02297, EC 2.4.2.1). Catalysed by purine-nucleoside phosphorylase: TL08_24030.
UTP => UMP. UTP + H2O <=> UMP + Diphosphate (R00662, EC 3.6.1.-). Catalysed by nucleoside triphosphate pyrophosphatase: TL08_23730.
CTP => CMP. CTP + H2O <=> CMP + Diphosphate (R00515, EC 3.6.1.-). Catalysed by nucleoside triphosphate pyrophosphatase: TL08_23730.
XTP => Xanthosine 5'-phosphate. XTP + H2O <=> Xanthosine 5'-phosphate + Diphosphate (R02720, EC 3.6.1.66). Catalysed by XTP/dITP diphosphohydrolase: TL08_06540.
dIDP <=> dITP. ATP + dIDP <=> ADP + dITP (R03530, EC 2.7.4.6). Catalysed by nucleoside-diphosphate kinase: TL08_08115.
dITP => 2'-Deoxyinosine 5'-phosphate. dITP + H2O <=> 2'-Deoxyinosine 5'-phosphate + Diphosphate (R03531, EC 3.6.1.66). Catalysed by XTP/dITP diphosphohydrolase: TL08_06540.
2'-Deoxyinosine 5'-phosphate => Deoxyinosine. 2'-Deoxyinosine 5'-phosphate + H2O <=> Deoxyinosine + Orthophosphate (R12958, EC 3.1.3.5). Catalysed by 5'-nucleotidase: TL08_25255; 5'/3'-nucleotidase: TL08_20345; 5'-nucleotidase / UDP-sugar diphosphatase: TL08_05145.
Deoxyinosine <=> Hypoxanthine. Deoxyinosine + Orthophosphate <=> Hypoxanthine + 2-Deoxy-D-ribose 1-phosphate (R02748, EC 2.4.2.1). Catalysed by purine-nucleoside phosphorylase: TL08_24030.
IDP <=> ITP. ATP + IDP <=> ADP + ITP (R00722, EC 2.7.4.6). Catalysed by nucleoside-diphosphate kinase: TL08_08115.
dAMP <=> dADP. ATP + dAMP <=> ADP + dADP (R01547, EC 2.7.4.3). Catalysed by adenylate kinase: TL08_03095.
dAMP => Deoxyadenosine. dAMP + H2O <=> Deoxyadenosine + Orthophosphate (R02088, EC 3.1.3.5). Catalysed by 5'-nucleotidase: TL08_25255; 5'/3'-nucleotidase: TL08_20345; 5'-nucleotidase / UDP-sugar diphosphatase: TL08_05145.
Deoxyadenosine => Deoxyinosine. Deoxyadenosine + H2O <=> Deoxyinosine + Ammonia (R02556, EC 3.5.4.4). Catalysed by adenosine deaminase: TL08_24385.
Deoxyadenosine <=> Adenine. Deoxyadenosine + Orthophosphate <=> Adenine + 2-Deoxy-D-ribose 1-phosphate (R02557, EC 2.4.2.1). Catalysed by purine-nucleoside phosphorylase: TL08_24030.

## Modules complete in this genome
Adenine ribonucleotide biosynthesis, IMP => ADP,ATP (M00049)
Guanine ribonucleotide biosynthesis, IMP => GDP,GTP (M00050)
Pyrimidine ribonucleotide biosynthesis, UMP => UDP/UTP,CDP/CTP (M00052)
Deoxyribonucleotide biosynthesis, ADP/GDP/CDP/UDP => dATP/dGTP/dCTP/dUTP (M00053)
Pyrimidine deoxyribonucleotide biosynthesis, UDP => dTTP (M00938)
